MetaCyc:L-proline biosynthesis III (from L-ornithine) in an organism or community that the file does not name
Subsystem of Model Exported from COBRA Toolbox (emilpaulitz/PCM), a genome-scale metabolic model of an organism or community that the file does not name. It holds 4 reactions.

1. L-ornithine:2-oxo-acid aminotransferase (R00667), EC 2.6.1.13
   alpha-Ketoglutarate, 2-Oxoglutarate + L-Ornithine + H+, proton + 0.447825 prot_standard -> Glutamate + L-glutamic  (chloroplast)
   Rhea 25160, 25161; KEGG R00667; MetaNetX MNXR102220
   Note: Evidence and GPR from Uniprot or BRENDA

2. L-ornithine:2-oxo-acid aminotransferase (reversible) (R00667_REV), EC 2.6.1.13
   Glutamate + L-glutamic + 0.447825 prot_standard -> alpha-Ketoglutarate, 2-Oxoglutarate + L-Ornithine + H+, proton  (chloroplast)
   Rhea 25160, 25161; KEGG R00667; MetaNetX MNXR102220
   Note: Evidence and GPR from Uniprot or BRENDA

3. (spontaneous) (reversible) (R03314_REV)
   H2O, water + H+, proton + (S)-1-pyrroline-5-carboxylate -> L-glutamic  (chloroplast)
   Rhea 28234, 28235; KEGG R03314; MetaNetX MNXR153703

4. (spontaneous) (R03314)
   L-glutamic -> H2O, water + H+, proton + (S)-1-pyrroline-5-carboxylate  (chloroplast)
   Rhea 28234, 28235; KEGG R03314; MetaNetX MNXR153703